Transport, periplasmatic in Veillonella atypica ACS 049 V Sch6 (part 2 of 2)
Subsystem of AGORA2 Veillonella atypica ACS 049 V Sch6, a genome-scale metabolic model of Veillonella atypica ACS 049 V Sch6, version 2.01. It holds 286 reactions.

142. hexanesulfonate diffusion extracellular to periplasm (HEXStex)
   hexanesulfonate [extracellular space] ⇌ hexanesulfonate [periplasm]

143. hexanesulfonate transport via ABC system, periplasmatic (HEXSabcpp)
   ATP [cytosol] + H2O [cytosol] + hexanesulfonate [periplasm] → ADP [cytosol] + H+ [cytosol] + hexanesulfonate [cytosol] + phosphate [cytosol]

144. Mercury (Hg+2) ABC transporter, periplasmatic (HG2abcpp)
   ATP [cytosol] + H2O [cytosol] + Hg2+ [cytosol] → ADP [cytosol] + H+ [cytosol] + Hg2+ [periplasm] + phosphate [cytosol]

145. Hg2+ diffusion extracellular to periplasm (HG2tex)
   Hg2+ [extracellular space] ⇌ Hg2+ [periplasm]

146. Hypoxanthine diffusion extracellular to periplasm (HXANtex)
   Hypoxanthine [extracellular space] ⇌ Hypoxanthine [periplasm]

147. Hypoxanthine Transport, periplasmatic (HYXNtpp)
   Hypoxanthine [periplasm] ⇌ Hypoxanthine [cytosol]

148. proton diffusion extracellular to periplasm (Htex)
   H+ [extracellular space] ⇌ H+ [periplasm]

149. L-isoleucine diffusion extracellular to periplasm (ILE_Ltex)
   L-isoleucine [extracellular space] ⇌ L-isoleucine [periplasm]

150. L-isoleucine transport via ABC system, periplasmatic (ILEabcpp)
   ATP [cytosol] + H2O [cytosol] + L-isoleucine [periplasm] → ADP [cytosol] + H+ [cytosol] + L-isoleucine [cytosol] + phosphate [cytosol]

151. L-isoleucine reversible transport via proton symport, periplasmatic (ILEt2rpp)
   H+ [periplasm] + L-isoleucine [periplasm] ⇌ H+ [cytosol] + L-isoleucine [cytosol]

152. Transport of L-Isoleucine  via Sodium Symport, periplasmatic (ILEt4pp)
   L-isoleucine [periplasm] + Sodium [periplasm] → L-isoleucine [cytosol] + Sodium [cytosol]

153. Isethionic acid diffusion extracellular to periplasm (ISETACtex)
   Isethionic acid [extracellular space] ⇌ Isethionic acid [periplasm]

154. isethionate transport via ABC system, periplasmatic (ISETACabcpp)
   ATP [cytosol] + H2O [cytosol] + Isethionic acid [periplasm] → ADP [cytosol] + H+ [cytosol] + Isethionic acid [cytosol] + phosphate [cytosol]

155. potassium diffusion extracellular to periplasm (Ktex)
   potassium [extracellular space] ⇌ potassium [periplasm]

156. potassium transport via uniport reversible (facilitated diffusion), periplasmatic (Kt1rpp)
   potassium [periplasm] ⇌ potassium [cytosol]

157. potassium proton antiporter irreversible, periplasmatic (Kt3pp)
   H+ [periplasm] + potassium [cytosol] → H+ [cytosol] + potassium [periplasm]

158. D-lactate diffusion extracellular to periplasm (LAC_Dtex)
   D-lactate [extracellular space] ⇌ D-lactate [periplasm]

159. D-Lactate Transport via Proton Symport, periplasmatic (D_LACt2pp)
   H+ [periplasm] + D-lactate [periplasm] ⇌ H+ [cytosol] + D-lactate [cytosol]

160. L-lactate diffusion extracellular to periplasm (LAC_Ltex)
   L-lactate [extracellular space] ⇌ L-lactate [periplasm]

161. L-Lactate Reversible Transport via Proton Symport, periplasmatic (L_LACt2rpp)
   H+ [periplasm] + L-lactate [periplasm] ⇌ H+ [cytosol] + L-lactate [cytosol]

162. L-cysteate(1-) diffusion extracellular to periplasm (LCYSTtex)
   L-cysteate(1-) [extracellular space] ⇌ L-cysteate(1-) [periplasm]

163. L-cysteate transport via ABC system, periplasmatic (LCYSTabcpp)
   L-cysteate(1-) [periplasm] + ATP [cytosol] + H2O [cytosol] → L-cysteate(1-) [cytosol] + ADP [cytosol] + H+ [cytosol] + phosphate [cytosol]

164. L-leucine diffusion extracellular to periplasm (LEU_Ltex)
   L-leucine [extracellular space] ⇌ L-leucine [periplasm]

165. L-leucine transport via ABC system, periplasmatic (LEUabcpp)
   ATP [cytosol] + H2O [cytosol] + L-leucine [periplasm] → ADP [cytosol] + H+ [cytosol] + L-leucine [cytosol] + phosphate [cytosol]

166. L-leucine reversible transport via proton symport, periplasmatic (LEUt2rpp)
   H+ [periplasm] + L-leucine [periplasm] ⇌ H+ [cytosol] + L-leucine [cytosol]

167. Transport of L-Leucine via Sodium Symport, periplasmatic (LEUt4pp)
   L-leucine [periplasm] + Sodium [periplasm] → L-leucine [cytosol] + Sodium [cytosol]

168. L-lysine diffusion extracellular to periplasm (LYS_Ltex)
   L-lysine [extracellular space] ⇌ L-lysine [periplasm]

169. Maltose diffusion extracellular to periplasm (MALTtex)
   Maltose [extracellular space] ⇌ Maltose [periplasm]

170. maltose transport via PEP:Pyr PTS, periplasmatic (MALTptspp)
   Maltose [periplasm] + Phosphoenolpyruvate [cytosol] → Maltose 6-phosphate [cytosol] + Pyruvate [cytosol]

171. (S)-malate(2-) diffusion extracellular to periplasm (MAL_Ltex)
   L-malate [extracellular space] ⇌ L-malate [periplasm]

172. na1[c]/malate symporter, periplasmatic (MALNAtpp)
   L-malate [periplasm] + Sodium [periplasm] ⇌ L-malate [cytosol] + Sodium [cytosol]

173. L malate transport in via proton symport, periplasmatic (MALt2pp)
   H+ [periplasm] + L-malate [periplasm] → H+ [cytosol] + L-malate [cytosol]

174. D-Mannose diffusion extracellular to periplasm (MANtex)
   D-Mannose [extracellular space] ⇌ D-Mannose [periplasm]

175. D-mannose transport via PEP:Pyr PTS, periplasmatic (MANptspp)
   D-Mannose [periplasm] + Phosphoenolpyruvate [cytosol] → D-Mannose 6-phosphate [cytosol] + Pyruvate [cytosol]

176. L-methionyl-L-alanine diffusion extracellular to periplasm (METALAtex)
   L-methionyl-L-alanine [extracellular space] ⇌ L-methionyl-L-alanine [periplasm]

177. L-methionyl-L-alanine transport via ABC system, periplasmatic (METALAabcpp)
   ATP [cytosol] + H2O [cytosol] + L-methionyl-L-alanine [periplasm] → ADP [cytosol] + H+ [cytosol] + L-methionyl-L-alanine [cytosol] + phosphate [cytosol]

178. L-methionine-R-sulfoxide diffusion extracellular to periplasm (METSOX_R_Ltex)
   L-methionine-R-sulfoxide [extracellular space] ⇌ L-methionine-R-sulfoxide [periplasm]

179. L-methionine R-oxide transport via ABC system, periplasmatic (METSOX2abcpp)
   ATP [cytosol] + H2O [cytosol] + L-methionine-R-sulfoxide [periplasm] → ADP [cytosol] + H+ [cytosol] + L-methionine-R-sulfoxide [cytosol] + phosphate [cytosol]

180. L-Methionine Sulfoxide diffusion extracellular to periplasm (METSOX_S_Ltex)
   L-Methionine Sulfoxide [extracellular space] ⇌ L-Methionine Sulfoxide [periplasm]

181. L-methionine S-oxide transport via ABC system, periplasmatic (METSOX1abcpp)
   ATP [cytosol] + H2O [cytosol] + L-Methionine Sulfoxide [periplasm] → ADP [cytosol] + H+ [cytosol] + L-Methionine Sulfoxide [cytosol] + phosphate [cytosol]

182. D-Methionine diffusion extracellular to periplasm (MET_Dtex)
   D-Methionine [extracellular space] ⇌ D-Methionine [periplasm]

183. D-methionine transport via ABC system, periplasmatic (METDabcpp)
   ATP [cytosol] + H2O [cytosol] + D-Methionine [periplasm] → ADP [cytosol] + H+ [cytosol] + D-Methionine [cytosol] + phosphate [cytosol]

184. L-methionine diffusion extracellular to periplasm (MET_Ltex)
   L-methionine [extracellular space] ⇌ L-methionine [periplasm]

185. L-methionine transport via ABC system, periplasmatic (METabcpp)
   ATP [cytosol] + H2O [cytosol] + L-methionine [periplasm] → ADP [cytosol] + H+ [cytosol] + L-methionine [cytosol] + phosphate [cytosol]

186. magnesium diffusion extracellular to periplasm (MG2tex)
   magnesium [extracellular space] ⇌ magnesium [periplasm]

187. magnesium transport via ABC system, periplasmatic (MG2abcpp)
   ATP [cytosol] + H2O [cytosol] + magnesium [periplasm] → ADP [cytosol] + H+ [cytosol] + magnesium [cytosol] + phosphate [cytosol]

188. Mn2+ diffusion extracellular to periplasm (MN2tex)
   Mn2+ [extracellular space] ⇌ Mn2+ [periplasm]

189. manganese transport via ABC system, periplasmatic (MNabcpp)
   ATP [cytosol] + H2O [cytosol] + Mn2+ [periplasm] → ADP [cytosol] + H+ [cytosol] + Mn2+ [cytosol] + phosphate [cytosol]

190. manganese transport in via proton symport, periplasmatic (MNt2pp)
   H+ [periplasm] + Mn2+ [periplasm] → H+ [cytosol] + Mn2+ [cytosol]

191. D-Mannitol diffusion extracellular to periplasm (MNLtex)
   D-Mannitol [extracellular space] ⇌ D-Mannitol [periplasm]

192. mannitol transport via PEP:Pyr PTS, periplasmatic (MNLptspp)
   D-Mannitol [periplasm] + Phosphoenolpyruvate [cytosol] → D-Mannitol 1-phosphate [cytosol] + Pyruvate [cytosol]

193. 3-(n-Morpholino)Propanesulfonic Acid diffusion extracellular to periplasm (MOPStex)
   3-(n-Morpholino)Propanesulfonic Acid [extracellular space] ⇌ 3-(n-Morpholino)Propanesulfonic Acid [periplasm]

194. MOPS transport via ABC system, periplasmatic (MOPSabcpp)
   ATP [cytosol] + H2O [cytosol] + 3-(n-Morpholino)Propanesulfonic Acid [periplasm] → ADP [cytosol] + H+ [cytosol] + 3-(n-Morpholino)Propanesulfonic Acid [cytosol] + phosphate [cytosol]

195. methanesulfonate diffusion extracellular to periplasm (MSO3tex)
   methanesulfonate [extracellular space] ⇌ methanesulfonate [periplasm]

196. methanesulfonate transport via ABC system (periplasm), periplasmatic (MSO3abcpp)
   ATP [cytosol] + H2O [cytosol] + methanesulfonate [periplasm] → ADP [cytosol] + H+ [cytosol] + methanesulfonate [cytosol] + phosphate [cytosol]

197. Sodium diffusion extracellular to periplasm (NA1tex)
   Sodium [extracellular space] ⇌ Sodium [periplasm]

198. Nicotinate diffusion extracellular to periplasm (NACtex)
   Nicotinate [extracellular space] ⇌ Nicotinate [periplasm]

199. Nicotinic acid transport in via ABC transporter, periplasmatic (NACabcpp)
   ATP [cytosol] + H2O [cytosol] + Nicotinate [periplasm] → ADP [cytosol] + H+ [cytosol] + Nicotinate [cytosol] + phosphate [cytosol]

200. sodium transport out via proton antiport, periplasmatic (NAt3pp)
   H+ [periplasm] + Sodium [cytosol] → H+ [cytosol] + Sodium [periplasm]

201. Nitrosochloramphenicol diffusion extracellular to periplasm (NCHLPHNCLtex)
   Nitrosochloramphenicol [extracellular space] ⇌ Nitrosochloramphenicol [periplasm]

202. Nitrosochloramphenicol transport, reversible, hypothetical reaction, periplasmatic (tNCAPpp)
   Nitrosochloramphenicol [periplasm] ⇌ Nitrosochloramphenicol [cytosol]

203. Transport of Ammonium ion, periplasmatic (NH4tbpp)
   Ammonium [periplasm] ⇌ Ammonium [cytosol]

204. Ammonium diffusion extracellular to periplasm (NH4tex)
   Ammonium [extracellular space] ⇌ Ammonium [periplasm]

205. Nitrite diffusion extracellular to periplasm (NO2tex)
   Nitrite [extracellular space] ⇌ Nitrite [periplasm]

206. Nitrate diffusion extracellular to periplasm (NO3tex)
   Nitrate [extracellular space] ⇌ Nitrate [periplasm]

207. nitrate transport in via proton symport, periplasmatic (NO3t2pp)
   H+ [periplasm] + Nitrate [periplasm] → H+ [cytosol] + Nitrate [cytosol]

208. nitrate transport in via nitrite antiport, periplasmatic (NO3t7pp)
   Nitrite [cytosol] + Nitrate [periplasm] → Nitrite [periplasm] + Nitrate [cytosol]

209. Nitrazepam, Benzalin, Neozepam diffusion extracellular to periplasm (NZPtex)
   Nitrazepam, Benzalin, Neozepam [extracellular space] ⇌ Nitrazepam, Benzalin, Neozepam [periplasm]

210. Nitrazepam transport, reversible, hypothetical reaction, periplasmatic (tNZPpp)
   Nitrazepam, Benzalin, Neozepam [periplasm] ⇌ Nitrazepam, Benzalin, Neozepam [cytosol]

211. O2 diffusion extracellular to periplasm (O2tex)
   O2 [extracellular space] ⇌ O2 [periplasm]

212. O2 Transport (Diffusion), periplasmatic (O2tpp)
   O2 [periplasm] ⇌ O2 [cytosol]

213. Oxaloacetate diffusion extracellular to periplasm (OAAtex), EC 5.3.2.2
   Oxaloacetate [extracellular space] ⇌ Oxaloacetate [periplasm]

214. Oxaloacetate transport in via proton symport reversible, periplasmatic (OAAt2rpp)
   H+ [periplasm] + Oxaloacetate [periplasm] ⇌ H+ [cytosol] + Oxaloacetate [cytosol]

215. octadecanoate (n-C18:0) diffusion extracellular to periplasm (OCDCAtex)
   octadecanoate (n-C18:0) [extracellular space] ⇌ octadecanoate (n-C18:0) [periplasm]

216. Octadecanoate transport via proton symport, periplasmatic (OCDCAt2pp)
   H+ [periplasm] + octadecanoate (n-C18:0) [periplasm] → H+ [cytosol] + octadecanoate (n-C18:0) [cytosol]

217. Ornithine diffusion extracellular to periplasm (ORNtex)
   Ornithine [extracellular space] ⇌ Ornithine [periplasm]

218. putrescine/ornithine antiporter, periplasmatic (PTRCORNt7pp)
   Ornithine [cytosol] + Putrescine [periplasm] ⇌ Ornithine [periplasm] + Putrescine [cytosol]

219. Lead diffusion extracellular to periplasm (PBtex)
   Lead [extracellular space] ⇌ Lead [periplasm]

220. Lead (Pb+2) ABC transporter, periplasmatic (PBtpp)
   ATP [cytosol] + H2O [cytosol] + Lead [cytosol] → ADP [cytosol] + H+ [cytosol] + Lead [periplasm] + phosphate [cytosol]

221. p-Cresol diffusion extracellular to periplasm (PCRESOLtex)
   p-Cresol [extracellular space] ⇌ p-Cresol [periplasm]

222. p-cresol transport via proton symport, periplasmatic (PCRESOLt2rpp)
   H+ [periplasm] + p-Cresol [periplasm] ⇌ H+ [cytosol] + p-Cresol [cytosol]

223. Protoheme diffusion extracellular to periplasm (PHEMEtex)
   Protoheme [extracellular space] ⇌ Protoheme [periplasm]

224. Heme transport via ABC system, periplasmatic (HEMEtipp)
   ATP [cytosol] + H2O [cytosol] + Protoheme [periplasm] → ADP [cytosol] + H+ [cytosol] + Protoheme [cytosol] + phosphate [cytosol]

225. L-phenylalanine diffusion extracellular to periplasm (PHE_Ltex)
   L-phenylalanine [extracellular space] ⇌ L-phenylalanine [periplasm]

226. Pimelate diffusion extracellular to periplasm (PIMEtex)
   Pimelate [extracellular space] ⇌ Pimelate [periplasm]

227. pimelate transport via diffusion, reversible, periplasmatic (PIMEtrpp)
   Pimelate [periplasm] ⇌ Pimelate [cytosol]

228. Transport of Orthophosphate, periplasmatic (PIt6bpp)
   H+ [periplasm] + phosphate [periplasm] ⇌ H+ [cytosol] + phosphate [cytosol]

229. hydrogenphosphate diffusion extracellular to periplasm (PItex)
   phosphate [extracellular space] ⇌ phosphate [periplasm]

230. (R)-Pantothenate diffusion extracellular to periplasm (PNTO_Rtex)
   (R)-Pantothenate [extracellular space] ⇌ (R)-Pantothenate [periplasm]

231. Pantothenate transport via ECF transporter, periplasmatic (PNTOabcpp)
   ATP [cytosol] + H2O [cytosol] + (R)-Pantothenate [periplasm] → ADP [cytosol] + H+ [cytosol] + phosphate [cytosol] + (R)-Pantothenate [cytosol]

232. Pantothenate sodium symporter, periplasmatic (PNTOt4pp)
   Sodium [periplasm] + (R)-Pantothenate [periplasm] → Sodium [cytosol] + (R)-Pantothenate [cytosol]

233. Propionate transport via proton symport reversible, periplasmatic (PPAt2rpp)
   H+ [cytosol] + Propionate [cytosol] ⇌ H+ [periplasm] + Propionate [periplasm]

234. propionate diffusion extracellular to periplasm (PPAtex)
   Propionate [extracellular space] ⇌ Propionate [periplasm]

235. Diphosphate export via proton symport, periplasmatic (PPIt2epp)
   H+ [cytosol] + Diphosphate [cytosol] → H+ [periplasm] + Diphosphate [periplasm]

236. Diphosphate diffusion extracellular to periplasm (PPItex)
   Diphosphate [extracellular space] ⇌ Diphosphate [periplasm]

237. L-proline diffusion extracellular to periplasm (PRO_Ltex)
   L-proline [extracellular space] ⇌ L-proline [periplasm]

238. proline transporter, periplasmatic (PROt4rpp)
   Sodium [periplasm] + L-proline [periplasm] ⇌ Sodium [cytosol] + L-proline [cytosol]

239. Putrescine diffusion extracellular to periplasm (PTRCtex)
   Putrescine [extracellular space] ⇌ Putrescine [periplasm]

240. putrescine transport in via proton symport, periplasmatic (PTRCt2pp)
   H+ [periplasm] + Putrescine [periplasm] → H+ [cytosol] + Putrescine [cytosol]

241. Pyridoxamine diffusion extracellular to periplasm (PYDAMtex)
   Pyridoxamine [extracellular space] ⇌ Pyridoxamine [periplasm]

242. Pyridoxamine transport via ECF transporter, periplasmatic (PYDAMabcpp)
   ATP [cytosol] + H2O [cytosol] + Pyridoxamine [periplasm] → ADP [cytosol] + H+ [cytosol] + phosphate [cytosol] + Pyridoxamine [cytosol]

243. Pyridoxine diffusion extracellular to periplasm (PYDXNtex)
   Pyridoxine [extracellular space] ⇌ Pyridoxine [periplasm]

244. Pyridoxine transport via ECF transporter, periplasmatic (PYDXNabcpp)
   ATP [cytosol] + H2O [cytosol] + Pyridoxine [periplasm] → ADP [cytosol] + H+ [cytosol] + phosphate [cytosol] + Pyridoxine [cytosol]

245. Pyridoxal diffusion extracellular to periplasm (PYDXtex)
   Pyridoxal [extracellular space] ⇌ Pyridoxal [periplasm]

246. Pyridoxal transport via ECF transporter, periplasmatic (PYDXabcpp)
   ATP [cytosol] + H2O [cytosol] + Pyridoxal [periplasm] → ADP [cytosol] + H+ [cytosol] + phosphate [cytosol] + Pyridoxal [cytosol]

247. pyruvate diffusion extracellular to periplasm (PYRtex)
   Pyruvate [extracellular space] ⇌ Pyruvate [periplasm]

248. D-ribose diffusion extracellular to periplasm (RIB_Dtex)
   D-ribose [extracellular space] ⇌ D-ribose [periplasm]

249. D-ribose transport via ABC system, periplasmatic (RIBabcpp), EC 3.6.3.17
   ATP [cytosol] + H2O [cytosol] + D-ribose [periplasm] → ADP [cytosol] + H+ [cytosol] + phosphate [cytosol] + D-ribose [cytosol]

250. D-ribose transport out via ABC system, periplasmatic (RIBABCtepp)
   ATP [cytosol] + H2O [cytosol] + D-ribose [cytosol] → ADP [cytosol] + H+ [cytosol] + phosphate [cytosol] + D-ribose [periplasm]

251. Salicin diffusion extracellular to periplasm (SALCNtex)
   Salicin [extracellular space] ⇌ Salicin [periplasm]

252. salicin transport via PEP:Pyr PTS, periplasmatic (SALCptspp)
   Phosphoenolpyruvate [cytosol] + Salicin [periplasm] → Pyruvate [cytosol] + Salicin 6-phosphate [cytosol]

253. D-glucitol diffusion extracellular to periplasm (SBT_Dtex)
   D-glucitol [extracellular space] ⇌ D-glucitol [periplasm]

254. D sorbitol transport via PEPPyr PTS, periplasmatic (SBTptspp)
   Phosphoenolpyruvate [cytosol] + D-glucitol [periplasm] → Pyruvate [cytosol] + D-Sorbitol 6-phosphate [cytosol]

255. D-serine diffusion extracellular to periplasm (SER_Dtex)
   D-serine [extracellular space] ⇌ D-serine [periplasm]

256. d_Serine transport via proton symport, periplasmatic (DSERt2rpp)
   H+ [periplasm] + D-serine [periplasm] ⇌ H+ [cytosol] + D-serine [cytosol]

257. L-serine diffusion extracellular to periplasm (SER_Ltex)
   L-serine [extracellular space] ⇌ L-serine [periplasm]

258. L-serine reversible transport via proton symport, periplasmatic (SERt2rpp)
   H+ [periplasm] + L-serine [periplasm] ⇌ H+ [cytosol] + L-serine [cytosol]

259. Siroheme diffusion extracellular to periplasm (SHEMEtex)
   Siroheme [extracellular space] ⇌ Siroheme [periplasm]

260. Siroheme transport via ABC system, periplasmatic (SHEMEabcpp)
   ATP [cytosol] + H2O [cytosol] + Siroheme [periplasm] → ADP [cytosol] + H+ [cytosol] + phosphate [cytosol] + Siroheme [cytosol]

261. sulfate diffusion extracellular to periplasm (SO4tex)
   sulfate [extracellular space] ⇌ sulfate [periplasm]

262. sulfate transport in via proton symport, periplasmatic (SO4t2pp)
   H+ [periplasm] + sulfate [periplasm] ⇌ H+ [cytosol] + sulfate [cytosol]

263. Spermidine diffusion extracellular to periplasm (SPMDtex)
   Spermidine [extracellular space] ⇌ Spermidine [periplasm]

264. spermidine transport via ABC system, periplasmatic (SPMDabcpp), EC 3.6.3.31
   ATP [cytosol] + H2O [cytosol] + Spermidine [periplasm] → ADP [cytosol] + H+ [cytosol] + phosphate [cytosol] + Spermidine [cytosol]

265. Succinate diffusion extracellular to periplasm (SUCCtex)
   Succinate [extracellular space] ⇌ Succinate [periplasm]

266. succinate transport via proton symport, periplasmatic (SUCCt2rpp)
   H+ [periplasm] + Succinate [periplasm] ⇌ H+ [cytosol] + Succinate [cytosol]

267. Sucrose diffusion extracellular to periplasm (SUCRtex)
   Sucrose [extracellular space] ⇌ Sucrose [periplasm]

268. sucrose transport via PEP:Pyr PTS, periplasmatic (SUCptspp)
   Phosphoenolpyruvate [cytosol] + Sucrose [periplasm] → Pyruvate [cytosol] + Sucrose 6-phosphate [cytosol]

269. sulfoacetate diffusion extracellular to periplasm (SULFACtex)
   sulfoacetate [extracellular space] ⇌ sulfoacetate [periplasm]

270. sulfoacetate transport via ABC system, periplasmatic (SULFACabcpp)
   ATP [cytosol] + H2O [cytosol] + sulfoacetate [periplasm] → ADP [cytosol] + H+ [cytosol] + phosphate [cytosol] + sulfoacetate [cytosol]

271. Taurine diffusion extracellular to periplasm (TAURtex)
   Taurine [extracellular space] ⇌ Taurine [periplasm]

272. taurine transport via ABC system, periplasmatic (TAURabcpp), EC 3.6.3.36
   ATP [cytosol] + H2O [cytosol] + Taurine [periplasm] → ADP [cytosol] + H+ [cytosol] + phosphate [cytosol] + Taurine [cytosol]

273. Thiamin diffusion extracellular to periplasm (THMtex)
   Thiamin [extracellular space] ⇌ Thiamin [periplasm]

274. thiamine transport via ABC system, periplasmatic (THMabcpp)
   ATP [cytosol] + H2O [cytosol] + Thiamin [periplasm] → ADP [cytosol] + H+ [cytosol] + phosphate [cytosol] + Thiamin [cytosol]

275. Trehalose diffusion extracellular to periplasm (TREtex)
   Trehalose [extracellular space] ⇌ Trehalose [periplasm]

276. trehalose transport via PEP:Pyr PTS, periplasmatic (TREptspp), EC 2.7.1.69
   Phosphoenolpyruvate [cytosol] + Trehalose [periplasm] → Pyruvate [cytosol] + alpha,alpha-Trehalose 6-phosphate [cytosol]

277. tetradecanoate (n-C14:0) diffusion extracellular to periplasm (TTDCAtex)
   tetradecanoate (n-C14:0) [extracellular space] ⇌ tetradecanoate (n-C14:0) [periplasm]

278. Tetradecanoate (Transport), periplasmatic (TTDCAtrpp)
   tetradecanoate (n-C14:0) [periplasm] ⇌ tetradecanoate (n-C14:0) [cytosol]

279. uracil diffusion extracellular to periplasm (URAtex)
   uracil [extracellular space] ⇌ uracil [periplasm]

280. uracil transport in via proton symport reversible, periplasmatic (URAt2rpp)
   H+ [periplasm] + uracil [periplasm] ⇌ H+ [cytosol] + uracil [cytosol]

281. L-valine diffusion extracellular to periplasm (VAL_Ltex)
   L-valine [extracellular space] ⇌ L-valine [periplasm]

282. L-valine transport via ABC system, periplasmatic (VALabcpp)
   ATP [cytosol] + H2O [cytosol] + L-valine [periplasm] → ADP [cytosol] + H+ [cytosol] + phosphate [cytosol] + L-valine [cytosol]

283. L-valine reversible transport via proton symport, periplasmatic (VALt2rpp)
   H+ [periplasm] + L-valine [periplasm] ⇌ H+ [cytosol] + L-valine [cytosol]

284. L-Valine Transport in via Sodium Symport, periplasmatic (VALt4pp)
   Sodium [periplasm] + L-valine [periplasm] → Sodium [cytosol] + L-valine [cytosol]

285. Zinc diffusion extracellular to periplasm (ZN2tex)
   Zinc [extracellular space] ⇌ Zinc [periplasm]

286. zinc transport via ABC system, periplasmatic (ZNabcpp), EC 3.6.3.5
   ATP [cytosol] + H2O [cytosol] + Zinc [periplasm] → ADP [cytosol] + H+ [cytosol] + phosphate [cytosol] + Zinc [cytosol]